Reactions with no subsystem in Streptomyces coelicolor
Subsystem of Streptomyces coelicolor A3(2) (jmcamza/biotech-strains-gems), a genome-scale metabolic model of Streptomyces coelicolor. It holds 23 reactions and 18 genes.

- Arsenate + Reduced thioredoxin → Arsenite + H2O + Oxidized thioredoxin in the cytosol. Arsenate reductase (thioredoxin) (EC 1.20.4.4), encoded by NP_630906.1.
- L-Glutamate + Mercaptopyruvate → 2-Oxoglutarate + L-Cysteine in the cytosol. Cysteine transaminase irreversible (EC 2.6.1.3), encoded by NP_630058.1.
- L-Cysteine + H+ + Nicotinamide adenine dinucleotide phosphate - reduced → L-Alanine + Hydrogen sulfide + Nicotinamide adenine dinucleotide phosphate in the cytosol. Cysteine lyase (nadph), encoded by NP_626135.1.
- 0.000223 10-Formyltetrahydrofolate + 0.513689 L-Alanine + 0.000223 S-Adenosyl-L-methionine + 0.295792 L-Arginine + 0.241055 L-Asparagine + 0.241055 L-Aspartate + 54.1248 ATP + 0.005205 Calcium + 0.005205 Chloride + 0.000576 Coenzyme A + 0.0001 Co2+ + 0.133508 CTP + 0.000709 Cu2+ + 0.09158 L-Cysteine + 0.026166 DATP + 0.027017 DCTP + 0.027017 DGTP + 0.026166 DTTP + 0.000223 Flavin adenine dinucleotide oxidized + 0.006715 Fe2+ + 0.007808 Fe3+ + 0.26316 L-Glutamine + 0.26316 L-Glutamate + 0.612638 Glycine + 0.001 Glycerol teichoic acid n45 unlinked unsubstituted + 0.001 Glycerol teichoic acid n45 unlinked D ala substituted + 0.001 Glycerol teichoic acid n45 unlinked glucose substituted + 0.215096 GTP + 48.6015 H2O + 0.094738 L-Histidine + 0.290529 L-Isoleucine + 0.195193 Potassium + 0.450531 L-Leucine + 5e-05 Lipoteichoic acid n24 linked glucose substituted + 5e-05 Lipoteichoic acid n24 linked N acetyl D glucosamine + 5e-05 Lipoteichoic acid n24 linked D alanine substituted + 5e-05 Lipoteichoic acid n24 linked unsubstituted + 0.343161 L-Lysine + 0.153686 L-Methionine + 0.008675 Magnesium + 0.000223 5,10-Methylenetetrahydrofolate + 0.000691 Mn2+ + 0.0001 Menaquinol 8 + 0.001831 Nicotinamide adenine dinucleotide + 0.000447 Nicotinamide adenine dinucleotide phosphate + 0.01 Peptidoglycan subunit of Bacillus subtilis + 0.185265 L-Phenylalanine + 0.221055 L-Proline + 0.000223 Pyridoxal 5'-phosphate + 0.000223 Riboflavin + 0.215792 L-Serine + 0.004338 Sulfate + 0.000223 5,6,7,8-Tetrahydrofolate + 0.000223 Thiamine diphosphate + 0.253687 L-Threonine + 0.056843 L-Tryptophan + 0.137896 L-Tyrosine + 0.144104 UTP + 0.423162 L-Valine + 0.000341 Zinc → 53.95 ADP + 53.95 H+ + 53.9457 Phosphate + 0.773903 Diphosphate in the cytosol. Biomass reaction, no gene assigned.
- L-Homocysteine + L-Serine → H2O + L Cystathionine in the cytosol. Cystathionine b synthase, no gene assigned.
- H2O + L Cystathionine → 2-Oxobutanoate + L-Cysteine + Ammonium in the cytosol. Cystathionine g lyase, encoded by NP_628105.1.
- (S)-3-Hydroxydodecanoyl-CoA ⇌ H2O + Trans Dodec 2 enoyl CoA in the cytosol. 3 hydroxyacyl CoA dehydratase  3 hydroxydodecanoyl CoA, encoded by NP_626106.1 or NP_629083.1.
- Reduced FMN + Nicotinamide adenine dinucleotide phosphate → FMN + H+ + Nicotinamide adenine dinucleotide phosphate - reduced in the cytosol. NAD(P)H-flavin oxidoreductase (EC 1.5.1.39), encoded by NP_625187.1.
- Acetoacetyl-CoA + H+ + Nicotinamide adenine dinucleotide - reduced ⇌ Nicotinamide adenine dinucleotide + S 3 Hydroxybutyryl CoA in the cytosol. 3 hydroxyacyl CoA dehydrogenase  acetoacetyl CoA, encoded by NP_629524.1.
- S 3 Hydroxybutyryl CoA ⇌ Crotonoyl-CoA + H2O in the cytosol. 3 hydroxyacyl CoA dehydratase  3 hydroxybutanoyl CoA, encoded by NP_626106.1 or NP_629083.1.
- (S)-2-Acetolactate + H+ + Nicotinamide adenine dinucleotide phosphate - reduced → (R)-2,3-Dihydroxy-3-methylbutanoate + Nicotinamide adenine dinucleotide phosphate in the cytosol. Acetohydroxy acid isomeroreductase (EC 1.1.1.86), encoded by NP_629649.1 or NP_631213.1.
- 3-Oxohexanoyl-CoA + Coenzyme A → Acetyl-CoA + Butanoyl-CoA in the cytosol. 3-ketoacyl-CoA thiolase (EC 2.3.1.9), encoded by NP_625609.1 or NP_628666.1.
- Acetoacetyl-CoA + Acetyl-CoA + H2O → Coenzyme A + H+ + Hydroxymethylglutaryl CoA C27H39N7O20P3S in the cytosol. Hydroxymethylglutaryl CoA synthase (ir) (EC 2.3.3.10), no gene assigned.
- 3-Oxooctanoyl-CoA + Coenzyme A → Acetyl-CoA + Hexanoyl-CoA (n-C6:0CoA) in the cytosol. 3-ketoacyl-CoA thiolase (EC 2.3.1.9), encoded by NP_625609.1 or NP_628666.1.
- 3-Oxodecanoyl-CoA + Coenzyme A → Acetyl-CoA + Octanoyl-CoA (n-C8:0CoA) in the cytosol. 3-ketoacyl-CoA thiolase (EC 2.3.1.9), encoded by NP_625609.1 or NP_628666.1.
- 3-Oxododecanoyl-CoA + Coenzyme A → Acetyl-CoA + Decanoyl-CoA (n-C10:0CoA) in the cytosol. 3-ketoacyl-CoA thiolase (EC 2.3.1.9), encoded by NP_625609.1 or NP_628666.1.
- 3-Oxotetradecanoyl-CoA + Coenzyme A → Acetyl-CoA + Dodecanoyl-CoA (n-C12:0CoA) in the cytosol. 3-ketoacyl-CoA thiolase (EC 2.3.1.9), encoded by NP_625609.1 or NP_628666.1.
- 3-Oxohexadecanoyl-CoA + Coenzyme A → Acetyl-CoA + Tetradecanoyl-CoA (n-C14:0CoA) in the cytosol. 3-ketoacyl-CoA thiolase (EC 2.3.1.9), encoded by NP_625609.1 or NP_628666.1.
- CTP + 3-Deoxy-D-manno-2-octulosonate → CMP-3-deoxy-D-manno-octulosonate + Diphosphate in the cytosol. KDOCT (EC 2.7.7.38), no gene assigned.
- H+ + Nicotinamide adenine dinucleotide - reduced + O2 → Hydrogen peroxide + Nicotinamide adenine dinucleotide in the cytosol. NADH oxidase (EC 1.6.3.3), encoded by NP_631070.1 and NP_631071.1.
- 3-Phospho-D-glyceroyl phosphate + ADP ⇌ 3-Phospho-D-glycerate + ATP in the cytosol. Phosphoglycerate kinase, encoded by NP_626210.1.
- 3-Phospho-D-glycerate ⇌ D-Glycerate 2-phosphate in the cytosol. Phosphoglycerate mutase (EC 5.4.2.12), encoded by NP_629932.1 or NP_630890.1.
- D-Glucose 6-phosphate + H2O → D-Glucose + Phosphate in the cytosol. PPGKr (EC 3.1.3.9), encoded by NP_629210.1.

Genes: NP_630906.1, NP_626135.1, NP_630058.1, NP_628105.1, NP_626106.1, NP_629083.1, NP_625187.1, NP_629524.1, NP_629649.1, NP_631213.1, NP_625609.1, NP_628666.1, NP_631070.1, NP_631071.1, NP_626210.1, NP_629932.1, NP_630890.1, NP_629210.1